Alternate Carbon Metabolism in an organism or community that the file does not name
Subsystem of B_vulgatus_HM_720 (behzadk/ParaGEM), a genome-scale metabolic model of an organism or community that the file does not name. It holds 82 reactions and 82 genes.
The model file names no subsystems; reactions are grouped by the subsystem or pathway that their identifiers have in BiGG, VMH, KEGG or MetaCyc, so a group may be only a fragment of its pathway.

1. 5-dehydro-D-gluconate reductase (5DGLCNR), EC 1.1.1.69
   5-Dehydro-D-gluconate + H+ + NADPH <=> D-Gluconate + NADP+  (cytosol)
   Genes: EIY79695_1

2. Arabinose-5-phosphate isomerase (A5PISO), EC 5.3.1.13
   D-Ribulose 5-phosphate <=> D-Arabinose 5-phosphate  (cytosol)
   Genes: EIY79542_1

3. N-acetylmuramate 6-phosphate hydrolase (ACM6PH), EC 4.2.1.126
   N-acetylmuramate 6-phosphate + H2O => N-Acetyl-D-glucosamine 6-phosphate + D-Lactate  (cytosol)
   Genes: EIY82592_1

4. N-acetylglucosamine-6-phosphate deacetylase (AGDC), EC 3.5.1.25
   N-Acetyl-D-glucosamine 6-phosphate + H2O => Acetate + D-Glucosamine 6-phosphate  (cytosol)
   Genes: EIY76876_1 or EIY77728_1

5. Glucosamine-6-phosphate deaminase (G6PDA), EC 3.5.99.6
   D-Glucosamine 6-phosphate + H2O => D-Fructose 6-phosphate + Ammonium  (cytosol)
   Genes: EIY76888_1 or EIY76889_1

6. Mannose-6-phosphate isomerase (MAN6PI), EC 5.3.1.8
   D-Mannose 6-phosphate <=> D-Fructose 6-phosphate  (cytosol)
   Genes: EIY74862_1 or EIY77035_1 or EIY80805_1

7. N-Acetylneuraminate lyase (ACNML), EC 4.1.3.3
   N-Acetylneuraminate => N-Acetyl-D-mannosamine + Pyruvate  (cytosol)
   Genes: EIY76892_1

8. Altronate hydrolase (ALTRH), EC 4.2.1.7
   D-Altronate => 2-Dehydro-3-deoxy-D-gluconate + H2O  (cytosol)
   Genes: EIY73544_1

9. 2-dehydro-3-deoxygluconokinase (DDGLK), EC 2.7.1.45
   2-Dehydro-3-deoxy-D-gluconate + ATP => 2-Dehydro-3-deoxy-D-gluconate 6-phosphate + ADP + H+  (cytosol)
   Genes: EIY73546_1

10. L-fucose isomerase (ARABDI), EC 5.3.1.3
   D Arabinose <=> D-Ribulose  (cytosol)
   Genes: EIY79616_1 or EIY79952_1

11. L-arabinose isomerase (ARAI), EC 5.3.1.4
   L-Arabinose <=> L-Ribulose  (cytosol)
   Genes: EIY81979_1

12. L-ribulokinase (L-ribulose) (RBK_L1), EC 2.7.1.16
   ATP + L-Ribulose => ADP + H+ + L-Ribulose 5-phosphate  (cytosol)
   Genes: EIY81980_1

13. L-ribulose-phosphate 4-epimerase (RBP4E), EC 5.1.3.4
   L-Ribulose 5-phosphate <=> D-Xylulose 5-phosphate  (cytosol)
   Genes: EIY81978_1

14. 3,5-cyclic-nucleotide phosphodiesterase (CDGUNPD)
   H2O + Cyclic diguanosine monophosphate => H+ + 5-Phosphoguanylyl(3->5)guanosine  (cytosol)
   Genes: EIY76997_1 or EIY80000_1

15. Deoxyribokinase (DRBK), EC 2.7.1.15
   ATP + Deoxyribose => 2-Deoxy-D-ribose 5-phosphate + ADP + H+  (cytosol)
   Genes: EIY82572_1

16. Deoxyribose-phosphate aldolase (DRPA), EC 4.1.2.4
   2-Deoxy-D-ribose 5-phosphate => Acetaldehyde + Glyceraldehyde 3-phosphate  (cytosol)
   Genes: EIY79600_1

17. Tagatose-bisphosphate aldolase (TGBPA), EC 4.1.2.40
   D-Tagatose 1,6-biphosphate <=> Dihydroxyacetone phosphate + Glyceraldehyde 3-phosphate  (cytosol)

18. Alkaline phosphatase (ALKP), EC 3.1.3.2
   Dihydroxyacetone phosphate + H2O => Dihydroxyacetone + Phosphate  (cytosol)
   Genes: EIY80498_1

19. L-fuculose 1-phosphate aldolase (FCLPA), EC 4.1.2.17
   L-Fuculose 1-phosphate <=> Dihydroxyacetone phosphate + L-Lactaldehyde  (cytosol)

20. Glycerol-3-phosphate dehydrogenase (NADP) (G3PD2), EC 1.1.1.94
   Glycerol 3-phosphate + NADP+ <=> Dihydroxyacetone phosphate + H+ + NADPH  (cytosol)
   Genes: EIY76896_1

21. Rhamnulose-1-phosphate aldolase (RMPA), EC 4.1.2.19
   L-Rhamnulose 1-phosphate <=> Dihydroxyacetone phosphate + L-Lactaldehyde  (cytosol)
   Genes: EIY78744_1

22. Lactaldehyde dehydrogenase (LCADi), EC 1.2.1.22
   H2O + L-Lactaldehyde + NAD+ => 2 H+ + L-Lactate + NADH  (cytosol)
   Genes: EIY80684_1

23. Lacaldehyde reductase (S-propane-1,2-diol forming) (LCARS), EC 1.1.1.77
   H+ + L-Lactaldehyde + NADH <=> (S)-Propane-1,2-diol + NAD+  (cytosol)
   Genes: EIY79560_1

24. Phosphopentomutase 2 (deoxyribose) (PPM2), EC 5.4.2.7
   2-Deoxy-D-ribose 1-phosphate <=> 2-Deoxy-D-ribose 5-phosphate  (cytosol)

25. D(-)-tartrate dehydratase (DTARTD), EC 4.2.1.81
   D-tartrate => H2O + Oxaloacetate  (cytosol)
   Genes: EIY81566_1

26. L-fucose isomerase (FCI), EC 5.3.1.3
   L-Fucose <=> L-fuculose  (cytosol)
   Genes: EIY79952_1

27. L-fuculokinase (FCLK), EC 2.7.1.51
   ATP + L-fuculose => ADP + L-Fuculose 1-phosphate + H+  (cytosol)

28. Beta-fructofuranosidase (FFSD), EC 3.2.1.26
   H2O + Sucrose 6-phosphate => D-Fructose + D-Glucose 6-phosphate  (cytosol)
   Genes: EIY73631_1

29. Hexokinase (D-fructose:ATP) (HEX7), EC 2.7.1.4
   ATP + D-Fructose => ADP + D-Fructose 6-phosphate + H+  (cytosol)
   Genes: EIY72816_1 or EIY79541_1

30. Xylose isomerase (XYLI2), EC 5.3.1.5
   D-Glucose <=> D-Fructose  (cytosol)
   Genes: EIY77029_1

31. Phosphoglucomutase (PGMT), EC 5.4.2.5
   D-Glucose 1-phosphate <=> D-Glucose 6-phosphate  (cytosol)
   Genes: EIY76894_1 or EIY79950_1 or EIY83153_1

32. L-galactonate oxidoreductase (GALCTLO), EC 1.1.1.
   L-Galactonate + NAD+ => H+ + NADH + D-Tagaturonate  (cytosol)
   Genes: EIY72625_1

33. Glucuronate isomerase (D-galacturonate) (GUI2), EC 5.3.1.12
   D-Galacturonate <=> D-Tagaturonate  (cytosol)
   Genes: EIY73563_1

34. Tagaturonate reductase (TAGURr), EC 1.1.1.58
   D-Altronate + NAD+ <=> H+ + NADH + D-Tagaturonate  (cytosol)
   Genes: EIY73564_1

35. Aldose-1-epimerase (GALM2pp), EC 5.1.3.3
   Beta D-Galactose => D-Galactose  (periplasm)
   Genes: EIY81975_1

36. A-galactosidase (melibiose) (GALS3), EC 3.2.1.22
   H2O + Melibiose => D-Galactose + D-Glucose  (cytosol)
   Genes: EIY78697_1 or EIY83558_1

37. Galactokinase (GALKr), EC 2.7.1.6
   ATP + D-Galactose <=> ADP + Alpha-D-Galactose 1-phosphate + H+  (cytosol)
   Genes: EIY81974_1

38. Galactitol-1-phosphate dehydrogenase (GLTPD), EC 1.1.1.251, 1.1.1.
   Galactitol 1-phosphate + NAD+ <=> H+ + NADH + D-Tagatose 6-phosphate  (cytosol)
   Genes: EIY72625_1

39. Phosphofructokinase (PFK_2), EC 2.7.1.56
   ATP + D-Tagatose 6-phosphate => ADP + H+ + D-Tagatose 1,6-biphosphate  (cytosol)
   Genes: EIY79767_1 or EIY81487_1

40. Glycerol kinase (GLYK), EC 2.7.1.30
   ATP + Glycerol => ADP + Glycerol 3-phosphate + H+  (cytosol)
   Genes: EIY74481_1

41. Glucuronate isomerase (D-glucuronate) (GUI1), EC 5.3.1.12
   D-Glucuronate <=> D-Fructuronate  (cytosol)
   Genes: EIY73563_1

42. Mannonate oxidoreductase (MANAO), EC 1.1.1.57
   D-Mannonate + NAD+ <=> D-Fructuronate + H+ + NADH  (cytosol)

43. Hexokinase (D-mannose:ATP) (HEX4), EC 2.7.1.7
   ATP + D-Mannose => ADP + H+ + D-Mannose 6-phosphate  (cytosol)

44. Phosphomannomutase (PMANM), EC 5.4.2.8
   D-Mannose 1-phosphate <=> D-Mannose 6-phosphate  (cytosol)
   Genes: EIY75605_1 or EIY77739_1

45. Hydroxypyruvate reductase (NADH) (HPYRRx), EC 1.1.1.81
   H+ + Hydroxypyruvate + NADH => (R)-Glycerate + NAD+  (cytosol)
   Genes: EIY75297_1 or EIY77076_1 or EIY77688_1 or EIY82681_1

46. Ketoinositol reductase (INOSR)
   Myo-Inositol + NADP+ <=> H+ + NADPH + 2-Inosose  (cytosol)
   Genes: EIY81993_1

47. B-galactosidase (LACZ), EC 3.2.1.23
   H2O + Lactose => D-Galactose + D-Glucose  (cytosol)
   Genes: EIY72670_1 or EIY74062_1 or EIY74456_1 or EIY79649_1 or EIY80707_1

48. B-galactosidase (LACZpp), EC 3.2.1.23
   H2O + Lactose => D-Galactose + D-Glucose  (periplasm)
   Genes: EIY79649_1

49. Lyxose isomerase (LYXI), EC 5.3.1.-
   L-Lyxose => L-Xylulose  (cytosol)
   Genes: EIY78746_1

50. L-xylulokinase (XYLK2), EC 2.7.1.53
   ATP + L-Xylulose => ADP + H+ + L-Xylulose 5-phosphate  (cytosol)

51. L-xylulose 5-phosphate 3-epimerase (X5PL3E), EC 5.1.3.22
   L-Xylulose 5-phosphate => L-Ribulose 5-phosphate  (cytosol)
   Genes: EIY81978_1

52. D-mannonate hydrolyase (MNNH), EC 4.2.1.8
   D-Mannonate => 2-Dehydro-3-deoxy-D-gluconate + H2O  (cytosol)
   Genes: EIY79550_1

53. Maltose trehalose isomerase (MTI), EC 5.4.99.16
   Trehalose <=> Maltose  (cytosol)
   Genes: EIY79942_1

54. Amylomaltase (maltotriose) (AMALT1), EC 2.4.1.25
   Maltose + Maltotriose => D-Glucose + Maltotetraose  (cytosol)
   Genes: EIY80234_1

55. Amylomaltase (maltotetraose) (AMALT2), EC 2.4.1.25
   Maltose + Maltotetraose => D-Glucose + Maltopentaose  (cytosol)
   Genes: EIY80234_1

56. Amylomaltase (maltopentaose) (AMALT3), EC 2.4.1.25
   Maltose + Maltopentaose => D-Glucose + Maltohexaose  (cytosol)
   Genes: EIY80234_1

57. Amylomaltase (maltohexaose) (AMALT4), EC 2.4.1.25
   Maltose + Maltohexaose => D-Glucose + Maltoheptaose  (cytosol)
   Genes: EIY80234_1

58. Maltodextrin glucosidase (maltoheptaose) (MLTG5), EC 3.2.1.20
   H2O + Maltoheptaose => D-Glucose + Maltohexaose  (cytosol)
   Genes: EIY79942_1 or EIY83558_1

59. Maltodextrin glucosidase (maltohexaose) (MLTG4), EC 3.2.1.20
   H2O + Maltohexaose => D-Glucose + Maltopentaose  (cytosol)
   Genes: EIY79942_1 or EIY83558_1

60. Maltodextrin glucosidase (maltopentaose) (MLTG3), EC 3.2.1.74
   H2O + Maltopentaose => D-Glucose + Maltotetraose  (cytosol)
   Genes: EIY79942_1 or EIY83558_1

61. Maltodextrin glucosidase (maltotetraose) (MLTG2)
   H2O + Maltotetraose => D-Glucose + Maltotriose  (cytosol)
   Genes: EIY79942_1 or EIY83558_1

62. Maltodextrin glucosidase (maltotriose) (MLTG1), EC 3.2.1.20
   H2O + Maltotriose => D-Glucose + Maltose  (cytosol)
   Genes: EIY79942_1 or EIY83558_1

63. 2-Oxobutanoate formate lyase (OBTFL), EC 2.3.1.54
   2-Oxobutanoate + CoA => Formate + Propanoyl-CoA  (cytosol)
   Genes: EIY83089_1 and EIY83090_1

64. Pyruvate synthase (POR3b)
   2-Oxobutanoate + CoA + Ferredoxin (oxidized form 4:2) <=> CO2 + H+ + Propanoyl-CoA + Ferredoxin (reduced form 4:2)  (cytosol)

65. Propanoyl-CoA: succinate CoA-transferase (PPCSCT), EC 2.8.3.1
   Propanoyl-CoA + Succinate => Propionate (n-C3:0) + Succinyl-CoA  (cytosol)
   Genes: EIY79648_1

66. Propionate kinase (PPAKr), EC 2.7.2.15
   ADP + Propanoyl phosphate <=> ATP + Propionate (n-C3:0)  (cytosol)
   Genes: EIY77963_1

67. Methylmalonyl-CoA mutase (MMM)
   Succinyl-CoA => (S)-Methylmalonyl-CoA  (cytosol)
   Genes: EIY74053_1

68. Methylmalonyl-CoA decarboxylase (MMCD), EC 4.1.1.9
   H+ + (S)-Methylmalonyl-CoA => CO2 + Propanoyl-CoA  (cytosol)

69. Phosphate acetyltransferase (PTA2), EC 2.3.1.8
   Phosphate + Propanoyl-CoA => CoA + Propanoyl phosphate  (cytosol)
   Genes: EIY77964_1

70. Methylmalonyl-CoA epimerase (MME), EC 5.1.99.1
   (R)-Methylmalonyl-CoA <=> (S)-Methylmalonyl-CoA  (cytosol)
   Genes: EIY82688_1

71. Methylmalonyl-CoA mutase (MMM2), EC 5.4.99.2
   Succinyl-CoA => (R)-Methylmalonyl-CoA  (cytosol)
   Genes: EIY74053_1 or (EIY74053_1 and EIY74054_1)

72. Phenylacetate-CoA ligase (PACCOAL), EC 6.2.1.30
   ATP + CoA + Phenylacetic acid => AMP + Phenylacetyl-CoA + Diphosphate  (cytosol)
   Genes: EIY82013_1

73. Phosphoglycolate phosphatase (PGLYCP), EC 3.1.3.18
   2-Phosphoglycolate + H2O => Glycolate + Phosphate  (cytosol)
   Genes: EIY76373_1 or EIY80545_1 or EIY81446_1 or EIY82574_1

74. Glycolate oxidase (GLYCTO4)
   2-Demethylmenaquinone 8 + Glycolate => 2-Demethylmenaquinol 8 + Glyoxylate  (cytosol)

75. Ribokinase (RBK), EC 2.7.1.15
   ATP + D-Ribose => ADP + H+ + Alpha-D-Ribose 5-phosphate  (cytosol)
   Genes: EIY78624_1 or EIY82572_1

76. L-rhamnose isomerase (RMI), EC 5.3.1.14
   L-Rhamnose <=> L-Rhamnulose  (cytosol)
   Genes: EIY78746_1

77. Rhamnulokinase (RMK), EC 2.7.1.5
   ATP + L-Rhamnulose => ADP + H+ + L-Rhamnulose 1-phosphate  (cytosol)
   Genes: EIY78747_1

78. Sucrose hydrolyzing enzyme (SUCR), EC 3.2.1.48
   H2O + Sucrose => D-Fructose + D-Glucose  (cytosol)
   Genes: EIY73631_1

79. Alpha,alpha-trehalase (TREH), EC 3.2.1.28
   H2O + Trehalose => 2 D-Glucose  (cytosol)
   Genes: EIY74061_1

80. UDPglucose 4-epimerase (UDPG4E), EC 5.1.3.2
   UDPglucose <=> UDPgalactose  (cytosol)
   Genes: EIY77102_1 or EIY78421_1 or EIY79716_1 or EIY80510_1

81. Xylose isomerase (XYLI1), EC 5.3.1.5
   D-Xylose <=> D-Xylulose  (cytosol)
   Genes: EIY77029_1

82. Xylulokinase (XYLK), EC 2.7.1.17
   ATP + D-Xylulose => ADP + H+ + D-Xylulose 5-phosphate  (cytosol)
   Genes: EIY77028_1